A KEGG organism pathway
Organism: Xylella fastidiosa Temecula1 (Prokaryotes > Bacteria > other Gammaproteobacteria > Xylella)
The steps and any description are KEGG's general ones. This genome's genes are matched to them by orthology.

Genes:
* PD_0915: phage-related protein [K10954]
* PD_0928: phage-related protein [K10954]
* PD_0933: phage-related protein [K10954]

The pathway described above: Vibrio cholerae infection - Xylella fastidiosa Temecula1
KEGG pathway xft05110
Class: Human Diseases > Infectious disease: bacterial
